Histidine Degradation in Clostridium tetani E88
Subsystem of Clostridium_tetani_E88_SEED_model (yw595/SEED), a genome-scale metabolic model of Clostridium tetani E88. It holds 5 reactions and 5 genes.

1. 5-Formiminotetrahydrofolate:L-glutamate N-formiminotransferase (rxn01641), EC 2.1.2.5
   L-Glutamate + 5-Formiminotetrahydrofolate ⇌ Tetrahydrofolate + N-Formimino-L-glutamate  (cytosol)
   Genes: peg.2068

2. L-Histidine ammonia-lyase (rxn00867), EC 4.3.1.3
   L-Histidine → NH3 + Urocanate  (cytosol)
   Genes: peg.2079

3. 4,5-Dihydro-4-oxo-5-imidazolepropanoate hydro-lyase (rxn02085), EC 4.2.1.49
   4-Imidazolone-5-propanoate ⇌ H2O + Urocanate  (cytosol)
   Genes: peg.2082

4. N-Formimino-L-glutamate formiminohydrolase (rxn01639), EC 3.5.3.8
   L-Glutamate + Formamide → H2O + N-Formimino-L-glutamate  (cytosol)
   Genes: peg.1621

5. 4-imidazolone-5-propanoate amidohydrolase (rxn01642), EC 3.5.2.7
   H2O + 4-Imidazolone-5-propanoate → N-Formimino-L-glutamate  (cytosol)
   Genes: peg.2081

Genes: peg.2068, peg.2079, peg.1621, peg.2081, peg.2082